Cell Envelope Biosynthesis in Lactobacillus ultunensis DSM 16047
Subsystem of MegaModel for ASV01569 from 3 GCFs (ModelSEED/ProjectNotebooks), a genome-scale metabolic model of Lactobacillus ultunensis DSM 16047. It holds 51 reactions and 27 genes.
The model file names no subsystems; reactions are grouped by the subsystem or pathway that their identifiers have in BiGG, VMH, KEGG or MetaCyc, so a group may be only a fragment of its pathway.

reaction | equation | compartment | EC | gene rule | PMID
3OAR40: 3-oxoacyl-[acyl-carrier-protein] reductase (n-C4:0) | Acetoacetyl-ACP + H+ + NADPH <=> (3R)-3-Hydroxyacyl-[acyl-carrier protein] + NADP+ | cytosol | 1.1.1.100 | 525365.3.peg.1453 or 525365.3.peg.21 or 525365.3.peg.716 | -
3HAD40: 3-hydroxyacyl-[acyl-carrier-protein] dehydratase (n-C4:0) | (3R)-3-Hydroxyacyl-[acyl-carrier protein] => But-2-enoyl-[acyl-carrier protein] + H2O | cytosol | 4.2.1.59 | 525365.3.peg.1450 or 525365.3.peg.1458 | -
EAR40x: enoyl-[acyl-carrier-protein] reductase (NADH) (n-C4:0) | But-2-enoyl-[acyl-carrier protein] + H+ + NADH => Butyryl-ACP (n-C4:0ACP) + NAD+ | cytosol | 1.3.1.9 | 525365.3.peg.1446 | -
3OAS60: 3-oxoacyl-[acyl-carrier-protein] synthase (n-C6:0) | Butyryl-ACP (n-C4:0ACP) + H+ + Malonyl-[acyl-carrier protein] => 3-Oxohexanoyl-[acyl-carrier protein] + acyl carrier protein + CO2 | cytosol | 2.3.1.41 | 525365.3.peg.1452 and 525365.3.peg.1456 | -
3OAR60: 3-oxoacyl-[acyl-carrier-protein] reductase (n-C6:0) | 3-Oxohexanoyl-[acyl-carrier protein] + H+ + NADPH <=> (R)-3-Hydroxyhexanoyl-[acyl-carrier protein] + NADP+ | cytosol | 1.1.1.100 | 525365.3.peg.1453 or 525365.3.peg.21 or 525365.3.peg.716 | -
3HAD60: 3-hydroxyacyl-[acyl-carrier-protein] dehydratase (n-C6:0) | (R)-3-Hydroxyhexanoyl-[acyl-carrier protein] => trans-Hex-2-enoyl-[acyl-carrier protein] + H2O | cytosol | 4.2.1.59 | 525365.3.peg.1450 or 525365.3.peg.1458 | -
EAR60x: enoyl-[acyl-carrier-protein] reductase (NADH) (n-C6:0) | H+ + NADH + trans-Hex-2-enoyl-[acyl-carrier protein] => Hexanoyl-ACP (n-C6:0ACP) + NAD+ | cytosol | 1.3.1.9 | 525365.3.peg.1446 | -
3OAS80: 3-oxoacyl-[acyl-carrier-protein] synthase (n-C8:0) | Hexanoyl-ACP (n-C6:0ACP) + H+ + Malonyl-[acyl-carrier protein] => 3-Oxooctanoyl-[acyl-carrier protein] + acyl carrier protein + CO2 | cytosol | 2.3.1.41 | 525365.3.peg.1452 and 525365.3.peg.1456 | -
3OAR80: 3-oxoacyl-[acyl-carrier-protein] reductase (n-C8:0) | 3-Oxooctanoyl-[acyl-carrier protein] + H+ + NADPH <=> (R)-3-Hydroxyoctanoyl-[acyl-carrier protein] + NADP+ | cytosol | 1.1.1.100 | 525365.3.peg.1453 or 525365.3.peg.21 or 525365.3.peg.716 | -
3HAD80: 3-hydroxyacyl-[acyl-carrier-protein] dehydratase (n-C8:0) | (R)-3-Hydroxyoctanoyl-[acyl-carrier protein] => trans-Oct-2-enoyl-[acyl-carrier protein] + H2O | cytosol | 4.2.1.59 | 525365.3.peg.1450 or 525365.3.peg.1458 | -
EAR80x: enoyl-[acyl-carrier-protein] reductase (NADH) (n-C8:0) | H+ + NADH + trans-Oct-2-enoyl-[acyl-carrier protein] => NAD+ + Octanoyl-ACP (n-C8:0ACP) | cytosol | 1.3.1.9 | 525365.3.peg.1446 | -
3OAS100: 3-oxoacyl-[acyl-carrier-protein] synthase (n-C10:0) | Malonyl-[acyl-carrier protein] + Octanoyl-ACP (n-C8:0ACP) + H+ => CO2 + 3-Oxodecanoyl-[acyl-carrier protein] + acyl carrier protein | cytosol | 2.3.1.41 | 525365.3.peg.1452 and 525365.3.peg.1456 | -
3OAR100: 3-oxoacyl-[acyl-carrier-protein] reductase (n-C10:0) | 3-Oxodecanoyl-[acyl-carrier protein] + NADPH + H+ <=> NADP+ + (R)-3-Hydroxydecanoyl-[acyl-carrier protein] | cytosol | 1.1.1.100 | 525365.3.peg.1453 or 525365.3.peg.21 or 525365.3.peg.716 | -
3HAD100: 3-hydroxyacyl-[acyl-carrier-protein] dehydratase (n-C10:0) | (R)-3-Hydroxydecanoyl-[acyl-carrier protein] => trans-Dec-2-enoyl-[acyl-carrier protein] + H2O | cytosol | 4.2.1.59 | 525365.3.peg.1450 or 525365.3.peg.1458 | -
EAR100x: enoyl-[acyl-carrier-protein] reductase (NADH) (n-C10:0) | H+ + NADH + trans-Dec-2-enoyl-[acyl-carrier protein] => Decanoyl-ACP (n-C10:0ACP) + NAD+ | cytosol | 1.3.1.9 | 525365.3.peg.1446 | -
3OAS120: 3-oxoacyl-[acyl-carrier-protein] synthase (n-C12:0) | Decanoyl-ACP (n-C10:0ACP) + H+ + Malonyl-[acyl-carrier protein] => 3-Oxododecanoyl-[acyl-carrier protein] + acyl carrier protein + CO2 | cytosol | 2.3.1.41 | 525365.3.peg.1452 and 525365.3.peg.1456 | -
3OAR120: 3-oxoacyl-[acyl-carrier-protein] reductase (n-C12:0) | 3-Oxododecanoyl-[acyl-carrier protein] + H+ + NADPH <=> (R)-3-Hydroxydodecanoyl-[acyl-carrier protein] + NADP+ | cytosol | 1.1.1.100 | 525365.3.peg.1453 or 525365.3.peg.21 or 525365.3.peg.716 | -
3HAD120: 3-hydroxyacyl-[acyl-carrier-protein] dehydratase (n-C12:0) | (R)-3-Hydroxydodecanoyl-[acyl-carrier protein] => trans-Dodec-2-enoyl-[acyl-carrier protein] + H2O | cytosol | 4.2.1.59 | 525365.3.peg.1450 or 525365.3.peg.1458 | -
EAR120x: enoyl-[acyl-carrier-protein] reductase (NADH) (n-C12:0) | H+ + NADH + trans-Dodec-2-enoyl-[acyl-carrier protein] => Dodecanoyl-ACP (n-C12:0ACP) + NAD+ | cytosol | 1.3.1.9 | 525365.3.peg.1446 | -
3OAS140: 3-oxoacyl-[acyl-carrier-protein] synthase (n-C14:0) | Dodecanoyl-ACP (n-C12:0ACP) + H+ + Malonyl-[acyl-carrier protein] => 3-Oxotetradecanoyl-[acyl-carrier protein] + acyl carrier protein + CO2 | cytosol | 2.3.1.41 | 525365.3.peg.1452 and 525365.3.peg.1456 | -
3OAR140: 3-oxoacyl-[acyl-carrier-protein] reductase (n-C14:0) | 3-Oxotetradecanoyl-[acyl-carrier protein] + H+ + NADPH <=> (R)-3-Hydroxytetradecanoyl-[acyl-carrier protein] + NADP+ | cytosol | 1.1.1.100 | 525365.3.peg.1453 or 525365.3.peg.21 or 525365.3.peg.716 | -
3HAD140: 3-hydroxyacyl-[acyl-carrier-protein] dehydratase (n-C14:0) | (R)-3-Hydroxytetradecanoyl-[acyl-carrier protein] => trans-Tetradec-2-enoyl-[acyl-carrier protein] + H2O | cytosol | 4.2.1.59 | 525365.3.peg.1450 or 525365.3.peg.1458 | -
EAR140x: enoyl-[acyl-carrier-protein] reductase (NADH) (n-C14:0) | H+ + NADH + trans-Tetradec-2-enoyl-[acyl-carrier protein] => Myristoyl-ACP (n-C14:0ACP) + NAD+ | cytosol | 1.3.1.9 | 525365.3.peg.1446 | -
3OAS160: 3-oxoacyl-[acyl-carrier-protein] synthase (n-C16:0) | Myristoyl-ACP (n-C14:0ACP) + H+ + Malonyl-[acyl-carrier protein] => 3-Oxohexadecanoyl-[acyl-carrier protein] + acyl carrier protein + CO2 | cytosol | 2.3.1.41 | 525365.3.peg.1452 and 525365.3.peg.1456 | -
3OAR160: 3-oxoacyl-[acyl-carrier-protein] reductase (n-C16:0) | 3-Oxohexadecanoyl-[acyl-carrier protein] + H+ + NADPH <=> R-3-hydroxypalmitoyl-[acyl-carrier protein] + NADP+ | cytosol | 1.1.1.100 | 525365.3.peg.1453 or 525365.3.peg.21 or 525365.3.peg.716 | -
3HAD160: 3-hydroxyacyl-[acyl-carrier-protein] dehydratase (n-C16:0) | R-3-hydroxypalmitoyl-[acyl-carrier protein] => trans-Hexadec-2-enoyl-[acyl-carrier protein] + H2O | cytosol | 4.2.1.59 | 525365.3.peg.1450 or 525365.3.peg.1458 | -
EAR160x: enoyl-[acyl-carrier-protein] reductase (NADH) (n-C16:0) | H+ + NADH + trans-Hexadec-2-enoyl-[acyl-carrier protein] => NAD+ + Palmitoyl-ACP (n-C16:0ACP) | cytosol | 1.3.1.9 | 525365.3.peg.1446 | -
3OAS180: 3-oxoacyl-[acyl-carrier-protein] synthase (n-C18:0) | Palmitoyl-ACP (n-C16:0ACP) + H+ + Malonyl-[acyl-carrier protein] => 3-Oxooctadecanoyl-[acyl-carrier protein] + acyl carrier protein + CO2 | cytosol | 2.3.1.41 | 525365.3.peg.1452 and 525365.3.peg.1456 | -
3OAR180: 3-oxoacyl-[acyl-carrier-protein] reductase (n-C18:0) | 3-Oxooctadecanoyl-[acyl-carrier protein] + H+ + NADPH <=> (R)-3-Hydroxyoctadecanoyl-[acyl-carrier protein] + NADP+ | cytosol | 1.1.1.100 | 525365.3.peg.1453 or 525365.3.peg.21 or 525365.3.peg.716 | -
3HAD180: 3-hydroxyacyl-[acyl-carrier-protein] dehydratase (n-C18:0) | (R)-3-Hydroxyoctadecanoyl-[acyl-carrier protein] => trans-octadec-2-enoyl-[acyl-carrier protein] + H2O | cytosol | 4.2.1.59 | 525365.3.peg.1450 or 525365.3.peg.1458 | -
EAR180x: enoyl-[acyl-carrier-protein] reductase (NADH) (n-C18:0) | H+ + NADH + trans-octadec-2-enoyl-[acyl-carrier protein] => NAD+ + Octadecanoyl-ACP (n-C18:0ACP) | cytosol | 1.3.1.9 | 525365.3.peg.1446 | -
G1PACT: glucosamine-1-phosphate N-acetyltransferase | D-Glucosamine 1-phosphate + Acetyl-CoA => N-Acetyl-D-glucosamine 1-phosphate + CoA + H+ | cytosol | 2.3.1.157 | 525365.3.1672_5_4.peg | -
UAGDP: UDP-N-Acetylglucosamine Diphosphorylase | N-Acetyl-D-glucosamine 1-phosphate + H+ + UTP => Diphosphate + UDP-N-acetyl-alpha-D-glucosamine(2-) | cytosol | 2.7.7.23 | 525365.3.1672_5_4.peg | -
ACGAMT: UDP-N-acetylglucosamine:undecaprenylphosphate N-acetylglucosamine -1-phosphate transferase | UDP-N-acetyl-alpha-D-glucosamine(2-) + Undecaprenyl phosphate => UMP + Undecaprenyl diphospho N-acetyl-glucosamine | cytosol | 2.7.8.33 | 525365.3.peg.721 | -
UAG2E: UDP-N-acetylglucosamine 2-epimerase | UDP-N-acetyl-alpha-D-glucosamine(2-) <=> UDP-N-acetyl-D-mannosamine | cytosol | 5.1.3.14 | 525365.3.peg.675 or 525365.3.peg.951 | -
UAGPT3: UDP-N-acetylglucosamine-N-acetylmuramyl-(pentapeptide)pyrophosphoryl-undecaprenol N-acetylglucosamine transferase | UDP-N-acetyl-alpha-D-glucosamine(2-) + Undecaprenyl-diphospho-N-acetylmuramoyl-L-alanyl-D-glutamyl-meso-2,6-diaminopimeloyl-D-alanyl-D-alanine => H+ + Undecaprenyl-diphospho-N-acetylmuramoyl-(N-acetylglucosamine)-L-ala-D-glu-meso-2,6-diaminopimeloyl-D-ala-D-ala + UDP | cytosol | 2.4.1.227 | 525365.3.peg.124 | -
G1PTT: Glucose-1-Phosphate Thymidylyltransferase | D-Glucose 1-phosphate + dTTP + H+ => dTDP-glucose(2-) + Diphosphate | cytosol | 2.7.7.24 | 525365.3.peg.969 | -
TDPGDH: DTDPglucose 4, 6-Dehydratase | dTDP-glucose(2-) => dTDP-4-dehydro-6-deoxy-alpha-D-glucose(2-) + H2O | cytosol | 4.2.1.46 | 525365.3.peg.968 | -
TDPDRE: DTDP-4-Dehydrorhamnose 3, 5-Epimerase | dTDP-4-dehydro-6-deoxy-alpha-D-glucose(2-) => dTDP-4-dehydro-6-deoxy-L-mannose(2-) | cytosol | 5.1.3.13 | 525365.3.peg.970 | -
GF6PTA: Glutamine-Fructose-6-Phosphate Transaminase | D-Fructose 6-phosphate + L-glutamine => D-Glucosamine 6-phosphate + L-glutamate | cytosol | 2.6.1.16 | 525365.3.9.peg | -
PGAMT: phosphoglucosamine mutase | D-Glucosamine 1-phosphate <=> D-Glucosamine 6-phosphate | cytosol | 5.4.2.10 | 525365.3.765_3.peg | -
GLUR: glutamate racemase | D-Glutamate <=> L-glutamate | cytosol | 5.1.1.3 | 525365.3.1901.peg | -
UAPGR: UDP-N-acetylenolpyruvoylglucosamine reductase | H+ + NADPH + UDP-N-acetyl-3-O-(1-carboxyvinyl)-D-glucosamine => NADP+ + UDP-N-acetylmuramate | cytosol | 1.1.1.158 | 525365.3.peg.758 | -
UAMAS: UDP-N-acetylmuramoyl-L-alanine synthetase | UDP-N-acetylmuramate + L-alanine + ATP => ADP + H+ + phosphate + UDP-N-acetylmuramoyl-L-alanine | cytosol | 6.3.2.8 | 525365.3.peg.1543 | -
UAMAGS: UDP-N-acetylmuramoyl-L-alanyl-D-glutamate synthetase | UDP-N-acetylmuramoyl-L-alanine + ATP + D-Glutamate => ADP + H+ + phosphate + UDP-N-acetylmuramoyl-L-alanyl-D-glutamate | cytosol | 6.3.2.9 | 525365.3.peg.123 | -
UAAGDS: UDP-N-acetylmuramoyl-L-alanyl-D-glutamyl-meso-2,6-diaminopimelate synthetase | UDP-N-acetylmuramoyl-L-alanyl-D-glutamate + meso-2,6-Diaminoheptanedioate + ATP => UDP-N-acetylmuramoyl-L-alanyl-D-gamma-glutamyl-meso-2,6-diaminopimelate + ADP + H+ + phosphate | cytosol | 6.3.2.13 | - | -
UGMDDS: UDP-N-acetylmuramoyl-L-alanyl-D-glutamyl-meso-2,6-diaminopimeloyl-D-alanyl-D-alanine synthetase | D-Alanyl-D-alanine + ATP + UDP-N-acetylmuramoyl-L-alanyl-D-gamma-glutamyl-meso-2,6-diaminopimelate => ADP + H+ + phosphate + UDP-N-acetylmuramoyl-L-alanyl-D-glutamyl-meso-2,6-diaminopimeloyl-D-alanyl-D-alanine | cytosol | 6.3.2.15 | 525365.3.peg.1725 | -
PAPPT3: phospho-N-acetylmuramoyl-pentapeptide-transferase (meso-2,6-diaminopimelate) | UDP-N-acetylmuramoyl-L-alanyl-D-glutamyl-meso-2,6-diaminopimeloyl-D-alanyl-D-alanine + Undecaprenyl phosphate => Undecaprenyl-diphospho-N-acetylmuramoyl-L-alanyl-D-glutamyl-meso-2,6-diaminopimeloyl-D-alanyl-D-alanine + UMP | cytosol | 2.7.8.13 | 525365.3.peg.122 | -
UDCPDP: undecaprenyl-diphosphatase | H2O + Undecaprenyl diphosphate => H+ + phosphate + Undecaprenyl phosphate | cytosol | 3.6.1.27 | - | -
ETHAAL: Ethanolamine ammonia-lyase | Ethanolamine => Acetaldehyde + Ammonium | cytosol | 4.3.1.7 | WP_013438735.1 or LAC30SC_RS09980 or WP_013642371.1 | -
MAN1PT2: Mannose-1-Phosphate Guanylyltransferase (GDP) | D-Mannose 1-phosphate + GDP + H+ => GDP-alpha-D-mannose(2-) + phosphate | cytosol | 2.7.7.22 | - | -